Path2Models BMID000000141248: Carbon fixation pathways in prokaryotes
Organism: Methanoregula boonei (strain 6A8)
20 reactions and 59 genes.
The model assigns no subsystems; reactions are grouped by the KEGG pathway of their KEGG reaction, so a group may be only a fragment of its pathway. Arrows are two-way because the pipeline did not curate directions.

- ADP + phosphate + succinyl-CoA(5-) ⇌ CoA + succinate(2-) + ATP in the intracellular. Succinate:CoA ligase (ADP-forming) (EC 6.2.1.4, 6.2.1.5), encoded by sucD [Mboo_0726] or MBOO_RS03770 [Mboo_0727].
- H(+) + succinate(2-) + FAD ⇌ H(+) + FADH2 + fumarate(2-) in the intracellular. Succinate:(acceptor) oxidoreductase (EC 1.3.5.1, 1.3.99.1), encoded by tfrB [Mboo_0085] or tfrA [Mboo_0086].
- H2O + fumarate(2-) ⇌ (S)-malate in the intracellular. (S)-malate hydro-lyase (fumarate-forming) (EC 4.2.1.2), encoded by MBOO_RS03795 [Mboo_0732] or MBOO_RS03800 [Mboo_0733] or MetaCyc_GH2T_747_MONOMER.
- H(+) + NADH(2-) + oxaloacetate ⇌ NAD(+) + (S)-malate in the intracellular. (S)-malate:NAD+ oxidoreductase (EC 1.1.1.299, 1.1.1.37, 1.1.1.38), encoded by MBOO_RS02545 [Mboo_0492] or MBOO_RS05800 [Mboo_1109].
- succinyl-CoA(5-) + (S)-malate ⇌ (S)-malyl-CoA + succinate(2-) in the intracellular. succinyl-CoA:malate CoA-transferase (EC 2.8.3.-), encoded by sucD [Mboo_0726] or MBOO_RS03770 [Mboo_0727].
- H(+) + NADH(2-) + (6R)-5,10-methylenetetrahydrofolate ⇌ 5-methyltetrahydrofolate(2-) + NAD(+) in the intracellular. 5-methyltetrahydrofolate:NAD+ oxidoreductase (EC 1.5.1.20), no gene assigned.
- CoA + acetoacetyl-CoA(4-) ⇌ 2 acetyl-CoA(4-) in the intracellular. Acetyl-CoA:acetyl-CoA C-acetyltransferase (EC 2.3.1.16, 2.3.1.9), encoded by MBOO_RS00800 [Mboo_0156].
- H(+) + CO(2) + reduced ferredoxin + acetyl-CoA(4-) ⇌ CoA + oxidized ferredoxin + pyruvate in the intracellular. pyruvate:ferredoxin 2-oxidoreductase (CoA-acetylating) (EC 1.2.7.-, 1.2.7.1), encoded by MBOO_RS00870 [Mboo_0170] or MBOO_RS00875 [Mboo_0171] or MBOO_RS00880 [Mboo_0172] or MBOO_RS00885 [Mboo_0173] or MBOO_RS01025 [Mboo_0202] or MBOO_RS01030 [Mboo_0203] or MBOO_RS01035 [Mboo_0204] or MBOO_RS01040 [Mboo_0205] or MBOO_RS03490 [Mboo_0672] or porA [Mboo_0673] or MBOO_RS03500 [Mboo_0674] or MBOO_RS03505 [Mboo_0675] or MBOO_RS12180 [Mboo_2329] or MetaCyc_GH2T_174_MONOMER or MetaCyc_GH2T_175_MONOMER or MetaCyc_GH2T_204_MONOMER or MetaCyc_GH2T_205_MONOMER or MetaCyc_GH2T_687_MONOMER or MetaCyc_GH2T_742_MONOMER or MetaCyc_GH2T_2135_MONOMER or MetaCyc_GH2T_688_MONOMER.
- 2 H(+) + CO(2) + 2 reduced ferredoxin + succinyl-CoA(5-) ⇌ CoA + 2 oxidized ferredoxin + 2-oxoglutarate in the intracellular. 2-oxoglutarate:ferredoxin oxidoreductase (decarboxylating) (EC 1.2.7.3), encoded by MBOO_RS03775 [Mboo_0728] or MBOO_RS03780 [Mboo_0729] or MBOO_RS03785 [Mboo_0730] or MBOO_RS03790 [Mboo_0731] or MBOO_RS10900 [Mboo_2090] or MBOO_RS10905 [Mboo_2091] or MBOO_RS12180 [Mboo_2329].
- CO(2) + reduced ferredoxin ⇌ oxidized ferredoxin + H2O + carbon monoxide(1+) in the intracellular. carbon-monoxide,water:ferredoxin oxidoreductase (EC 1.2.7.4), encoded by cdhB [Mboo_1372] or cdhA [Mboo_1373].
- pyruvate + ATP + bicarbonate ⇌ H(+) + oxaloacetate + ADP + phosphate in the intracellular. Pyruvate:carbon-dioxide ligase (ADP-forming) (EC 6.4.1.1), encoded by MBOO_RS09285 [Mboo_1783] or oadA [Mboo_1784] or MetaCyc_GH2T_1815_MONOMER or MetaCyc_GH2T_1816_MONOMER.
- H2O + pyruvate + ATP ⇌ 2 H(+) + AMP + phosphoenolpyruvate + phosphate in the intracellular. ATP:pyruvate,water phosphotransferase (EC 2.7.9.2), encoded by ppsA [Mboo_0034] or ppsA [Mboo_2165] or MetaCyc_GH2T_34_MONOMER or MetaCyc_GH2T_2211_MONOMER.
- diphosphate(3-) + AMP + acetyl-CoA(4-) ⇌ CoA + acetate + ATP in the intracellular. Acetate:CoA ligase (AMP-forming) (EC 6.2.1.1), encoded by acs [Mboo_0066] or acs [Mboo_0915] or MBOO_RS08765 [Mboo_1681] or MBOO_RS08770 [Mboo_1682] or MetaCyc_GH2T_66_MONOMER or MetaCyc_GH2T_935_MONOMER or MetaCyc_GH2T_1399_MONOMER.
- acetyl phosphate(2-) + ADP ⇌ acetate + ATP in the intracellular. ATP:acetate phosphotransferase (EC 2.7.2.1, 2.7.2.15), no gene assigned.
- CoA + acetyl phosphate(2-) ⇌ acetyl-CoA(4-) + phosphate in the intracellular. acetyl-CoA:phosphate acetyltransferase (EC 2.3.1.8), no gene assigned.
- (6R)-5,10-methylenetetrahydrofolate + NADP(+) ⇌ (6R)-5,10-methenyltetrahydrofolate + NADPH in the intracellular. 5,10-methylenetetrahydrofolate:NADP+ oxidoreductase (EC 1.5.1.5), encoded by folD [Mboo_2188] or MetaCyc_GH2T_2238_MONOMER.
- H2O + (6R)-5,10-methenyltetrahydrofolate ⇌ H(+) + 10-formyltetrahydrofolate(2-) in the intracellular. 5,10-Methenyltetrahydrofolate 5-hydrolase (decyclizing) (EC 3.5.4.9, 6.3.4.3), encoded by folD [Mboo_2188] or MetaCyc_GH2T_2238_MONOMER.
- ATP + formate + (6S)-5,6,7,8-tetrahydrofolate ⇌ 10-formyltetrahydrofolate(2-) + ADP + phosphate in the intracellular. Formate:tetrahydrofolate ligase (ADP-forming) (EC 3.5.4.9, 6.3.4.3), encoded by purH [Mboo_1205] or purN [Mboo_1890] or MetaCyc_GH2T_2238_MONOMER.
- formate + NADP(+) ⇌ CO(2) + NADPH in the intracellular. formate:NADP+ oxidoreductase (EC 1.2.1.2, 1.2.1.43), encoded by MBOO_RS04835 [Mboo_0923] or MBOO_RS04840 [Mboo_0924] or MetaCyc_GH2T_943_MONOMER.
- H2O + cis-aconitate(3-) ⇌ citrate in the intracellular. citrate hydro-lyase (cis-aconitate-forming) (EC 4.2.1.3, 4.2.1.4), no gene assigned.

Genes: MBOO_RS00870, MBOO_RS00875, MBOO_RS00880, MBOO_RS00885, MBOO_RS01025, MBOO_RS01030, MBOO_RS01035, MBOO_RS01040, MBOO_RS03490, porA, MBOO_RS03500, MBOO_RS03505, MBOO_RS12180, MetaCyc_GH2T_174_MONOMER, MetaCyc_GH2T_175_MONOMER, MetaCyc_GH2T_204_MONOMER, MetaCyc_GH2T_205_MONOMER, MetaCyc_GH2T_687_MONOMER, MetaCyc_GH2T_742_MONOMER, MetaCyc_GH2T_2135_MONOMER, MetaCyc_GH2T_688_MONOMER, acs, MBOO_RS08765, MBOO_RS08770, MetaCyc_GH2T_66_MONOMER, MetaCyc_GH2T_935_MONOMER, MetaCyc_GH2T_1399_MONOMER, MBOO_RS03775, MBOO_RS03780, MBOO_RS03785, MBOO_RS03790, MBOO_RS10900, MBOO_RS10905, sucD, MBOO_RS03770, MBOO_RS03795, MBOO_RS03800, MetaCyc_GH2T_747_MONOMER, MBOO_RS02545, MBOO_RS05800, MBOO_RS09285, oadA, MetaCyc_GH2T_1815_MONOMER, MetaCyc_GH2T_1816_MONOMER, MBOO_RS00800, ppsA, MetaCyc_GH2T_34_MONOMER, MetaCyc_GH2T_2211_MONOMER, tfrB, tfrA, folD, MetaCyc_GH2T_2238_MONOMER, cdhB, cdhA, purH, purN, MBOO_RS04835, MBOO_RS04840, MetaCyc_GH2T_943_MONOMER